Biosynthesis of secondary metabolites - Candidatus Lokiarchaeum ossiferum (part 1 of 2)
KEGG pathway lob01110
Organism: Candidatus Lokiarchaeum ossiferum (Prokaryotes > Archaea > Promethearchaeota > Lokiarchaeum)
Derived from the reference map by orthology, which does not show that the pathway is active here.
Class: Pathway map

## Valine/isoleucine biosynthesis, pyruvate => valine / 2-oxobutanoate => isoleucine (module M00019, complete in this genome)
1) Pyruvate <=> (S)-2-Acetolactate. (S)-2-Acetolactate + CO2 <=> 2 Pyruvate (R00226, EC 2.2.1.6). Catalysed by acetolactate synthase I/II/III large subunit: NEF87_000446, NEF87_003003, NEF87_003040; acetolactate synthase I/III small subunit: NEF87_003004.
2) (S)-2-Acetolactate <=> 3-Hydroxy-3-methyl-2-oxobutanoic acid (R05071, EC 1.1.1.86). Catalysed by ketol-acid reductoisomerase: NEF87_003005.
3) 3-Hydroxy-3-methyl-2-oxobutanoic acid <=> (R)-2,3-Dihydroxy-3-methylbutanoate. (R)-2,3-Dihydroxy-3-methylbutanoate + NADP+ <=> 3-Hydroxy-3-methyl-2-oxobutanoic acid + NADPH + H+ (R04440, EC 1.1.1.86). Catalysed by ketol-acid reductoisomerase: NEF87_003005.
Alternative to steps 2-3: (S)-2-Acetolactate => (R)-2,3-Dihydroxy-3-methylbutanoate. (R)-2,3-Dihydroxy-3-methylbutanoate + NADP+ <=> (S)-2-Acetolactate + NADPH + H+ (R04439, EC 1.1.1.86). Catalysed by ketol-acid reductoisomerase: NEF87_003005.
4) (R)-2,3-Dihydroxy-3-methylbutanoate <=> 3-Methyl-2-oxobutanoic acid. (R)-2,3-Dihydroxy-3-methylbutanoate <=> 3-Methyl-2-oxobutanoic acid + H2O (R04441, EC 4.2.1.9). Catalysed by dihydroxy-acid dehydratase: NEF87_003006, NEF87_003039.
5) 3-Methyl-2-oxobutanoic acid <=> L-Valine. L-Valine + 2-Oxoglutarate <=> 3-Methyl-2-oxobutanoic acid + L-Glutamate (R01214, EC 2.6.1.42). Catalysed by branched-chain amino acid aminotransferase: NEF87_001447, NEF87_001448.
6) New starting compound: 2-Oxobutanoate <=> (S)-2-Aceto-2-hydroxybutanoate. Pyruvate + 2-Oxobutanoate <=> (S)-2-Aceto-2-hydroxybutanoate + CO2 (R08648, EC 2.2.1.6). Catalysed by acetolactate synthase I/II/III large subunit: NEF87_000446, NEF87_003003, NEF87_003040; acetolactate synthase I/III small subunit: NEF87_003004.
7) (S)-2-Aceto-2-hydroxybutanoate <=> (R)-3-Hydroxy-3-methyl-2-oxopentanoate (R05069, EC 1.1.1.86). Catalysed by ketol-acid reductoisomerase: NEF87_003005.
8) (R)-3-Hydroxy-3-methyl-2-oxopentanoate <=> (R)-2,3-Dihydroxy-3-methylpentanoate. (R)-2,3-Dihydroxy-3-methylpentanoate + NADP+ <=> (R)-3-Hydroxy-3-methyl-2-oxopentanoate + NADPH + H+ (R05068, EC 1.1.1.86). Catalysed by ketol-acid reductoisomerase: NEF87_003005.
9) (R)-2,3-Dihydroxy-3-methylpentanoate <=> (S)-3-Methyl-2-oxopentanoic acid. (R)-2,3-Dihydroxy-3-methylpentanoate <=> (S)-3-Methyl-2-oxopentanoic acid + H2O (R05070, EC 4.2.1.9). Catalysed by dihydroxy-acid dehydratase: NEF87_003006, NEF87_003039.
10) (S)-3-Methyl-2-oxopentanoic acid <=> L-Isoleucine. L-Isoleucine + 2-Oxoglutarate <=> (S)-3-Methyl-2-oxopentanoic acid + L-Glutamate (R02199, EC 2.6.1.42). Catalysed by branched-chain amino acid aminotransferase: NEF87_001447, NEF87_001448.

## Lysine biosynthesis, DAP aminotransferase pathway, aspartate => lysine (module M00527, complete in this genome)
1) L-Aspartate <=> 4-Phospho-L-aspartate. ATP + L-Aspartate <=> ADP + 4-Phospho-L-aspartate (R00480, EC 2.7.2.4). Catalysed by aspartate kinase: NEF87_001616, NEF87_001975.
2) 4-Phospho-L-aspartate <=> L-Aspartate 4-semialdehyde. L-Aspartate 4-semialdehyde + Orthophosphate + NADP+ <=> 4-Phospho-L-aspartate + NADPH + H+ (R02291, EC 1.2.1.11). Catalysed by aspartate-semialdehyde dehydrogenase: NEF87_001621, NEF87_004083.
3) L-Aspartate 4-semialdehyde <=> (2S,4S)-4-Hydroxy-2,3,4,5-tetrahydrodipicolinate. L-Aspartate 4-semialdehyde + Pyruvate <=> (2S,4S)-4-Hydroxy-2,3,4,5-tetrahydrodipicolinate + H2O (R10147, EC 4.3.3.7). Catalysed by 4-hydroxy-tetrahydrodipicolinate synthase: NEF87_001620.
4) (2S,4S)-4-Hydroxy-2,3,4,5-tetrahydrodipicolinate <=> 2,3,4,5-Tetrahydrodipicolinate. 2,3,4,5-Tetrahydrodipicolinate + NAD+ + H2O <=> (2S,4S)-4-Hydroxy-2,3,4,5-tetrahydrodipicolinate + NADH + H+ (R04198, EC 1.17.1.8). Catalysed by 4-hydroxy-tetrahydrodipicolinate reductase: NEF87_001619. Alternatively: 2,3,4,5-Tetrahydrodipicolinate + NADP+ + H2O <=> (2S,4S)-4-Hydroxy-2,3,4,5-tetrahydrodipicolinate + NADPH + H+ (R04199, EC 1.17.1.8). Catalysed by 4-hydroxy-tetrahydrodipicolinate reductase: NEF87_001619.
5) 2,3,4,5-Tetrahydrodipicolinate <=> LL-2,6-Diaminoheptanedioate. LL-2,6-Diaminoheptanedioate + 2-Oxoglutarate <=> 2,3,4,5-Tetrahydrodipicolinate + L-Glutamate + H2O (R07613, EC 2.6.1.83). Catalysed by LL-diaminopimelate aminotransferase: NEF87_001615.
6) LL-2,6-Diaminoheptanedioate <=> meso-2,6-Diaminoheptanedioate (R02735, EC 5.1.1.7). Catalysed by diaminopimelate epimerase: NEF87_001617.
7) meso-2,6-Diaminoheptanedioate <=> L-Lysine. meso-2,6-Diaminoheptanedioate <=> L-Lysine + CO2 (R00451, EC 4.1.1.20). Catalysed by diaminopimelate decarboxylase: NEF87_001618, NEF87_002655.

## Threonine biosynthesis, aspartate => homoserine => threonine (module M00018, complete in this genome)
1) L-Aspartate <=> 4-Phospho-L-aspartate. Reaction R00480 (NEF87_001616, NEF87_001975), as in step 1 of module M00527.
2) 4-Phospho-L-aspartate <=> L-Aspartate 4-semialdehyde. Reaction R02291 (NEF87_001621, NEF87_004083), as in step 2 of module M00527.
3) L-Aspartate 4-semialdehyde <=> L-Homoserine. L-Homoserine + NAD+ <=> L-Aspartate 4-semialdehyde + NADH + H+ (R01773, EC 1.1.1.3). Catalysed by homoserine dehydrogenase: NEF87_003455. Alternatively: L-Homoserine + NADP+ <=> L-Aspartate 4-semialdehyde + NADPH + H+ (R01775, EC 1.1.1.3). Catalysed by homoserine dehydrogenase: NEF87_003455.
4) L-Homoserine <=> O-Phospho-L-homoserine. ATP + L-Homoserine <=> ADP + O-Phospho-L-homoserine (R01771, EC 2.7.1.39). Catalysed by phosphoserine / homoserine phosphotransferase: NEF87_004707.
5) O-Phospho-L-homoserine <=> L-Threonine. O-Phospho-L-homoserine + H2O <=> L-Threonine + Orthophosphate (R01466, EC 4.2.3.1). Catalysed by threonine synthase: NEF87_004518, NEF87_004708.

## Leucine biosynthesis, 2-oxoisovalerate => 2-oxoisocaproate (module M00432, complete in this genome)
1) 3-Methyl-2-oxobutanoic acid + Acetyl-CoA <=> alpha-Isopropylmalate. alpha-Isopropylmalate + CoA <=> Acetyl-CoA + 3-Methyl-2-oxobutanoic acid + H2O (R01213, EC 2.3.3.13). Catalysed by 2-isopropylmalate synthase: NEF87_001885, NEF87_003000, NEF87_003002.
2) alpha-Isopropylmalate <=> (2R,3S)-3-Isopropylmalate. alpha-Isopropylmalate <=> 2-Isopropylmaleate + H2O (R03968, EC 4.2.1.33). Catalysed by 3-isopropylmalate/(R)-2-methylmalate dehydratase large subunit: NEF87_003007; 3-isopropylmalate/(R)-2-methylmalate dehydratase small subunit: NEF87_001442, NEF87_003008. Then: (2R,3S)-3-Isopropylmalate <=> 2-Isopropylmaleate + H2O (R04001, EC 4.2.1.33). Catalysed by 3-isopropylmalate/(R)-2-methylmalate dehydratase large subunit: NEF87_003007; 3-isopropylmalate/(R)-2-methylmalate dehydratase small subunit: NEF87_001442, NEF87_003008.
3) (2R,3S)-3-Isopropylmalate => 4-Methyl-2-oxopentanoate. (2R,3S)-3-Isopropylmalate + NAD+ <=> (2S)-2-Isopropyl-3-oxosuccinate + NADH + H+ (R04426, EC 1.1.1.85). Catalysed by 3-isopropylmalate dehydrogenase: NEF87_003009, NEF87_003475. Then: 4-Methyl-2-oxopentanoate + CO2 <=> (2S)-2-Isopropyl-3-oxosuccinate (R01652). Non-enzymatic.

## dTDP-L-Rha biosynthesis, Glc-1P => dTDP-L-Rha (module M00793, complete in this genome)
1) D-Glucose 1-phosphate <=> dTDP-glucose. dTTP + D-Glucose 1-phosphate <=> Diphosphate + dTDP-glucose (R02328, EC 2.7.7.24). Catalysed by glucose-1-phosphate thymidylyltransferase: NEF87_003478, NEF87_004322, NEF87_004599; UDP-N-acetylglucosamine diphosphorylase / glucose-1-phosphate thymidylyltransferase / UDP-N-acetylgalactosamine diphosphorylase / glucosamine-1-phosphate N-acetyltransferase / galactosamine-1-phosphate N-acetyltransferase: NEF87_000117, NEF87_001245.
2) dTDP-glucose <=> dTDP-4-oxo-6-deoxy-D-glucose. dTDP-glucose <=> dTDP-4-oxo-6-deoxy-D-glucose + H2O (R06513, EC 4.2.1.46). Catalysed by dTDP-glucose 4,6-dehydratase: NEF87_004309, NEF87_004323.
3) dTDP-4-oxo-6-deoxy-D-glucose <=> dTDP-4-dehydro-beta-L-rhamnose (R06514, EC 5.1.3.13). Catalysed by dTDP-4-dehydrorhamnose 3,5-epimerase: NEF87_004318, NEF87_004329.
4) dTDP-4-dehydro-beta-L-rhamnose <=> dTDP-L-rhamnose. dTDP-L-rhamnose + NADP+ <=> dTDP-4-dehydro-beta-L-rhamnose + NADPH + H+ (R02777, EC 1.1.1.133). Catalysed by dTDP-4-dehydrorhamnose reductase: NEF87_004321, NEF87_004328, NEF87_004528.

## C10-C20 isoprenoid biosynthesis, bacteria (module M00364, complete in this genome)
1) Dimethylallyl diphosphate + Isopentenyl diphosphate <=> Geranyl diphosphate. Dimethylallyl diphosphate + Isopentenyl diphosphate <=> Diphosphate + Geranyl diphosphate (R01658, EC 2.5.1.1). Catalysed by geranylgeranyl diphosphate synthase, type I: NEF87_003595, NEF87_003780.
2) Geranyl diphosphate + Isopentenyl diphosphate <=> trans,trans-Farnesyl diphosphate. Geranyl diphosphate + Isopentenyl diphosphate <=> Diphosphate + trans,trans-Farnesyl diphosphate (R02003, EC 2.5.1.10). Catalysed by geranylgeranyl diphosphate synthase, type I: NEF87_003595, NEF87_003780.
3) trans,trans-Farnesyl diphosphate + Isopentenyl diphosphate <=> Geranylgeranyl diphosphate. trans,trans-Farnesyl diphosphate + Isopentenyl diphosphate <=> Diphosphate + Geranylgeranyl diphosphate (R02061, EC 2.5.1.29). Catalysed by geranylgeranyl diphosphate synthase, type I: NEF87_003595, NEF87_003780.

## Cysteine biosynthesis, serine => cysteine (module M00021, complete in this genome)
1) L-Serine <=> O-Acetyl-L-serine. L-Serine + Acetyl-CoA <=> O-Acetyl-L-serine + CoA (R00586, EC 2.3.1.30). Catalysed by serine O-acetyltransferase: NEF87_002849.
2) O-Acetyl-L-serine + Hydrogen sulfide <=> L-Cysteine. O-Acetyl-L-serine + Hydrogen sulfide <=> L-Cysteine + Acetate (R00897, EC 2.5.1.47). Catalysed by cysteine synthase: NEF87_002848.

## Histidine biosynthesis, PRPP => histidine (module M00026, partly present)
1) 5-Phospho-alpha-D-ribose 1-diphosphate <=> 1-(5-Phospho-D-ribosyl)-ATP. 1-(5-Phospho-D-ribosyl)-ATP + Diphosphate <=> ATP + 5-Phospho-alpha-D-ribose 1-diphosphate (R01071, EC 2.4.2.17). Catalysed by ATP phosphoribosyltransferase: NEF87_003091.
2) 1-(5-Phospho-D-ribosyl)-ATP <=> Phosphoribosyl-AMP. Reaction R04035. No gene is listed for this step.
3) Phosphoribosyl-AMP <=> 5-(5-Phospho-D-ribosylaminoformimino)-1-(5-phosphoribosyl)-imidazole-4-carboxamide. Reaction R04037. No gene is listed for this step.
4) 5-(5-Phospho-D-ribosylaminoformimino)-1-(5-phosphoribosyl)-imidazole-4-carboxamide <=> N-(5'-Phospho-D-1'-ribulosylformimino)-5-amino-1-(5''-phospho-D-ribosyl)-4-imidazolecarboxamide (R04640, EC 5.3.1.16). Catalysed by phosphoribosylformimino-5-aminoimidazole carboxamide ribotide isomerase: NEF87_003090.
5) N-(5'-Phospho-D-1'-ribulosylformimino)-5-amino-1-(5''-phospho-D-ribosyl)-4-imidazolecarboxamide <=> D-erythro-1-(Imidazol-4-yl)glycerol 3-phosphate. N-(5'-Phospho-D-1'-ribulosylformimino)-5-amino-1-(5''-phospho-D-ribosyl)-4-imidazolecarboxamide + L-Glutamine <=> D-erythro-1-(Imidazol-4-yl)glycerol 3-phosphate + 1-(5'-Phosphoribosyl)-5-amino-4-imidazolecarboxamide + L-Glutamate (R04558, EC 4.3.2.10). Catalysed by imidazole glycerol-phosphate synthase subunit HisF: NEF87_003089; imidazole glycerol-phosphate synthase subunit HisH: NEF87_003088.
6) D-erythro-1-(Imidazol-4-yl)glycerol 3-phosphate <=> 3-(Imidazol-4-yl)-2-oxopropyl phosphate. D-erythro-1-(Imidazol-4-yl)glycerol 3-phosphate <=> 3-(Imidazol-4-yl)-2-oxopropyl phosphate + H2O (R03457, EC 4.2.1.19). Catalysed by imidazoleglycerol-phosphate dehydratase: NEF87_003087.
7) 3-(Imidazol-4-yl)-2-oxopropyl phosphate <=> L-Histidinol phosphate. L-Histidinol phosphate + 2-Oxoglutarate <=> 3-(Imidazol-4-yl)-2-oxopropyl phosphate + L-Glutamate (R03243, EC 2.6.1.9). Catalysed by histidinol-phosphate aminotransferase: NEF87_003086.
8) L-Histidinol phosphate <=> L-Histidinol. L-Histidinol phosphate + H2O <=> L-Histidinol + Orthophosphate (R03013, EC 3.1.3.15). Catalysed by histidinol-phosphatase (PHP family): NEF87_003767, NEF87_003936.
9) L-Histidinol <=> L-Histidinal. L-Histidinol + NAD+ <=> L-Histidinal + NADH + H+ (R03012, EC 1.1.1.23). Catalysed by histidinol dehydrogenase: NEF87_003092.
10) L-Histidinal <=> L-Histidine. L-Histidinal + H2O + NAD+ <=> L-Histidine + NADH + H+ (R01163, EC 1.1.1.23). Catalysed by histidinol dehydrogenase: NEF87_003092.

## Shikimate pathway, phosphoenolpyruvate + erythrose-4P => chorismate (module M00022, partly present)
1) Phosphoenolpyruvate + D-Erythrose 4-phosphate <=> 2-Dehydro-3-deoxy-D-arabino-heptonate 7-phosphate. Phosphoenolpyruvate + D-Erythrose 4-phosphate + H2O <=> 2-Dehydro-3-deoxy-D-arabino-heptonate 7-phosphate + Orthophosphate (R01826, EC 2.5.1.54). Catalysed by 3-deoxy-7-phosphoheptulonate synthase: NEF87_002111, NEF87_003319, NEF87_004040.
2) 2-Dehydro-3-deoxy-D-arabino-heptonate 7-phosphate <=> 3-Dehydroquinate. 2-Dehydro-3-deoxy-D-arabino-heptonate 7-phosphate <=> 3-Dehydroquinate + Orthophosphate (R03083, EC 4.2.3.4). Catalysed by 3-dehydroquinate synthase: NEF87_002107.
3) 3-Dehydroquinate <=> 3-Dehydroshikimate. 3-Dehydroquinate <=> 3-Dehydroshikimate + H2O (R03084, EC 4.2.1.10). Catalysed by 3-dehydroquinate dehydratase I: NEF87_002106.
4) 3-Dehydroshikimate <=> Shikimate. Shikimate + NADP+ <=> 3-Dehydroshikimate + NADPH + H+ (R02413, EC 1.1.1.25). Catalysed by shikimate dehydrogenase: NEF87_003654.
5) Shikimate <=> Shikimate 3-phosphate. Reaction R02412. No gene is listed for this step.
6) Shikimate 3-phosphate <=> 5-O-(1-Carboxyvinyl)-3-phosphoshikimate. Phosphoenolpyruvate + Shikimate 3-phosphate <=> Orthophosphate + 5-O-(1-Carboxyvinyl)-3-phosphoshikimate (R03460, EC 2.5.1.19). Catalysed by 3-phosphoshikimate 1-carboxyvinyltransferase: NEF87_002108.
7) 5-O-(1-Carboxyvinyl)-3-phosphoshikimate <=> Chorismate. 5-O-(1-Carboxyvinyl)-3-phosphoshikimate <=> Chorismate + Orthophosphate (R01714, EC 4.2.3.5). Catalysed by chorismate synthase: NEF87_002105.

## C5 isoprenoid biosynthesis, mevalonate pathway (module M00095, partly present)
1) Acetyl-CoA <=> Acetoacetyl-CoA. 2 Acetyl-CoA <=> CoA + Acetoacetyl-CoA (R00238, EC 2.3.1.16, 2.3.1.9). Catalysed by acetyl-CoA C-acetyltransferase: NEF87_001581, NEF87_002392, NEF87_002423, NEF87_002606; acetyl-CoA acyltransferase: NEF87_001314.
2) Acetoacetyl-CoA + Acetyl-CoA <=> (S)-3-Hydroxy-3-methylglutaryl-CoA. (S)-3-Hydroxy-3-methylglutaryl-CoA + CoA <=> Acetyl-CoA + H2O + Acetoacetyl-CoA (R01978, EC 2.3.3.10). Catalysed by hydroxymethylglutaryl-CoA synthase: NEF87_002607, NEF87_003601.
3) (S)-3-Hydroxy-3-methylglutaryl-CoA <=> (R)-Mevalonate. Reaction R02082. No gene is listed for this step.
4) (R)-Mevalonate <=> (R)-5-Phosphomevalonate. ATP + (R)-Mevalonate <=> ADP + (R)-5-Phosphomevalonate (R02245, EC 2.7.1.36). Catalysed by mevalonate kinase: NEF87_003598.
5) (R)-5-Phosphomevalonate <=> (R)-5-Diphosphomevalonate. Reaction R03245. No gene is listed for this step.
6) (R)-5-Diphosphomevalonate <=> Isopentenyl diphosphate. ATP + (R)-5-Diphosphomevalonate <=> ADP + Orthophosphate + Isopentenyl diphosphate + CO2 (R01121, EC 4.1.1.33). Catalysed by diphosphomevalonate decarboxylase: NEF87_003600.
7) Isopentenyl diphosphate <=> Dimethylallyl diphosphate (R01123, EC 5.3.3.2). Catalysed by isopentenyl-diphosphate Delta-isomerase: NEF87_003596, NEF87_004204.

## Tryptophan biosynthesis, chorismate => tryptophan (module M00023, partly present)
1) Chorismate <=> Anthranilate. Chorismate + Ammonia <=> Anthranilate + Pyruvate + H2O (R00985, EC 4.1.3.27). Catalysed by anthranilate synthase component I: NEF87_003321; anthranilate synthase component II: NEF87_003320. Alternatively: Chorismate + L-Glutamine <=> Anthranilate + Pyruvate + L-Glutamate (R00986, EC 4.1.3.27). Catalysed by anthranilate synthase component I: NEF87_003321; anthranilate synthase component II: NEF87_003320.
2) Anthranilate <=> N-(5-Phospho-D-ribosyl)anthranilate. N-(5-Phospho-D-ribosyl)anthranilate + Diphosphate <=> Anthranilate + 5-Phospho-alpha-D-ribose 1-diphosphate (R01073, EC 2.4.2.18). Catalysed by anthranilate phosphoribosyltransferase: NEF87_003324.
3) N-(5-Phospho-D-ribosyl)anthranilate <=> 1-(2-Carboxyphenylamino)-1-deoxy-D-ribulose 5-phosphate. Reaction R03509. No gene is listed for this step.
4) 1-(2-Carboxyphenylamino)-1-deoxy-D-ribulose 5-phosphate <=> Indoleglycerol phosphate. Reaction R03508. No gene is listed for this step.
5) Indoleglycerol phosphate <=> L-Tryptophan. L-Serine + Indoleglycerol phosphate <=> L-Tryptophan + D-Glyceraldehyde 3-phosphate + H2O (R02722, EC 4.2.1.20). Catalysed by tryptophan synthase alpha chain: NEF87_003322; tryptophan synthase beta chain: NEF87_002846.

## Pantothenate biosynthesis, valine/L-aspartate => pantothenate (module M00119, partly present)
1) L-Valine <=> 3-Methyl-2-oxobutanoic acid. Reaction R01214 (NEF87_001447, NEF87_001448), as in step 5 of module M00019.
2) 3-Methyl-2-oxobutanoic acid <=> 2-Dehydropantoate. 5,10-Methylenetetrahydrofolate + 3-Methyl-2-oxobutanoic acid + H2O <=> Tetrahydrofolate + 2-Dehydropantoate (R01226, EC 2.1.2.11). Catalysed by 3-methyl-2-oxobutanoate hydroxymethyltransferase: NEF87_002651.
3) 2-Dehydropantoate <=> (R)-Pantoate. (R)-Pantoate + NADP+ <=> 2-Dehydropantoate + NADPH + H+ (R02472, EC 1.1.1.169). Catalysed by 2-dehydropantoate 2-reductase: NEF87_002649.
4) New starting compound: L-Aspartate <=> beta-Alanine. L-Aspartate <=> beta-Alanine + CO2 (R00489, EC 4.1.1.11). Catalysed by tyrosine decarboxylase / aspartate 1-decarboxylase: NEF87_002612.
5) (R)-Pantoate + beta-Alanine <=> Pantothenate. Reaction R02473. No gene is listed for this step.

## Ornithine-ammonia cycle (module M00978, partly present)
1) Ammonia <=> L-Glutamine. ATP + L-Glutamate + Ammonia <=> ADP + Orthophosphate + L-Glutamine (R00253, EC 6.3.1.2). Catalysed by glutamine synthetase: NEF87_001353, NEF87_001499.
2) L-Glutamine <=> Carbamoyl phosphate. 2 ATP + L-Glutamine + HCO3- + H2O <=> 2 ADP + Orthophosphate + L-Glutamate + Carbamoyl phosphate (R00575, EC 6.3.5.5). Catalysed by carbamoyl-phosphate synthase large subunit: NEF87_000750; carbamoyl-phosphate synthase small subunit: NEF87_000749.
3) Carbamoyl phosphate <=> L-Citrulline. Carbamoyl phosphate + L-Ornithine <=> Orthophosphate + L-Citrulline (R01398, EC 2.1.3.3). Catalysed by ornithine carbamoyltransferase: NEF87_004675.
4) L-Citrulline <=> N-(L-Arginino)succinate. Reaction R01954. No gene is listed for this step.
5) N-(L-Arginino)succinate <=> L-Arginine. Reaction R01086. No gene is listed for this step.
6) L-Arginine <=> CO2 + Ammonia. Reaction R13308. No gene is listed for this step.

## Further reactions
7,9,12-Octaketide intermediate 3 <=> Octaketide bicyclic intermediate. 7,9,12-Octaketide intermediate 3 <=> Octaketide bicyclic intermediate + H2O (R09305, EC 4.-.-.-). Catalysed by cyclase: NEF87_003154.
3-Oxo-OPC8-CoA <=> OPC6-CoA. OPC6-CoA + Acetyl-CoA <=> CoA + 3-Oxo-OPC8-CoA (R07891, EC 2.3.1.16). Catalysed by acetyl-CoA acyltransferase: NEF87_001314.
3-Oxo-OPC6-CoA <=> OPC4-CoA. OPC4-CoA + Acetyl-CoA <=> CoA + 3-Oxo-OPC6-CoA (R07895, EC 2.3.1.16). Catalysed by acetyl-CoA acyltransferase: NEF87_001314.
3-Oxo-OPC4-CoA <=> (+)-7-Isojasmonic acid CoA. (+)-7-Isojasmonic acid CoA + Acetyl-CoA <=> CoA + 3-Oxo-OPC4-CoA (R07899, EC 2.3.1.16). Catalysed by acetyl-CoA acyltransferase: NEF87_001314.
2,3-Dimethyl-5-phytylquinol <=> gamma-Tocopherol (R07502, EC 5.5.1.24). Catalysed by tocopherol cyclase: NEF87_000526.
2-Methyl-6-phytylquinol <=> delta-Tocopherol (R07503, EC 5.5.1.24). Catalysed by tocopherol cyclase: NEF87_000526.
6-Geranylgeranyl-2,3-dimethylbenzene-1,4-diol <=> gamma-Tocotrienol. gamma-Tocotrienol <=> 6-Geranylgeranyl-2,3-dimethylbenzene-1,4-diol (R10624, EC 5.5.1.24). Catalysed by tocopherol cyclase: NEF87_000526.
6-Geranylgeranyl-2-methylbenzene-1,4-diol <=> delta-Tocotrienol. delta-Tocotrienol <=> 6-Geranylgeranyl-2-methylbenzene-1,4-diol (R10623, EC 5.5.1.24). Catalysed by tocopherol cyclase: NEF87_000526.
Isopentenyl phosphate <=> Isopentenyl diphosphate. ATP + Isopentenyl phosphate <=> ADP + Isopentenyl diphosphate (R10093, EC 2.7.4.26). Catalysed by isopentenyl phosphate kinase: NEF87_003597.
(5S,6S)-6-Amino-5-hydroxycyclohexa-1,3-diene-1-carboxylate <=> (1R,6S)-6-Amino-5-oxocyclohex-2-ene-1-carboxylate (R09707, EC 5.3.3.17). Catalysed by trans-2,3-dihydro-3-hydroxyanthranilate isomerase: NEF87_003859, NEF87_003860.
L-Glutamate <=> L-Glutamyl-tRNA(Glu). tRNA(Glu) + L-Glutamate + ATP <=> L-Glutamyl-tRNA(Glu) + Diphosphate + AMP (R05578, EC 6.1.1.17). Catalysed by glutamyl-tRNA synthetase: NEF87_001985.
(S)-4-Amino-5-oxopentanoate <=> 5-Aminolevulinate. 5-Aminolevulinate <=> (S)-4-Amino-5-oxopentanoate (R02272, EC 5.4.3.8). Catalysed by glutamate-1-semialdehyde 2,1-aminomutase: NEF87_000070, NEF87_001099.
Protoporphyrinogen IX <=> Protoporphyrin. Protoporphyrinogen IX + 3 Quinone <=> Protoporphyrin + 3 Hydroquinone (R09489, EC 1.3.5.3). Catalysed by menaquinone-dependent protoporphyrinogen oxidase: NEF87_000489.
D-Ribulose 1,5-bisphosphate <=> 2-Phosphoglycolate + 3-Phospho-D-glycerate. D-Ribulose 1,5-bisphosphate + Oxygen <=> 3-Phospho-D-glycerate + 2-Phosphoglycolate (R03140, EC 4.1.1.39). Catalysed by ribulose-bisphosphate carboxylase large chain: NEF87_003640.
2-Phosphoglycolate <=> Glycolate. 2-Phosphoglycolate + H2O <=> Glycolate + Orthophosphate (R01334, EC 3.1.3.18). Catalysed by phosphoglycolate phosphatase: NEF87_001161, NEF87_001328, NEF87_001417, NEF87_001633, NEF87_003369, NEF87_004388, NEF87_004390.
Glycine <=> L-Serine. 5,10-Methylenetetrahydrofolate + Glycine + H2O <=> Tetrahydrofolate + L-Serine (R00945, EC 2.1.2.1). Catalysed by glycine hydroxymethyltransferase: NEF87_002112, NEF87_004047.
Hydroxypyruvate <=> D-Glycerate. D-Glycerate + NAD+ <=> Hydroxypyruvate + NADH + H+ (R01388, EC 1.1.1.26). Catalysed by glyoxylate reductase: NEF87_004946.
Glycine <=> Ammonia. Glycine + Tetrahydrofolate + NAD+ <=> 5,10-Methylenetetrahydrofolate + Ammonia + CO2 + NADH + H+ (R01221, EC 1.4.1.27). Catalysed by glycine cleavage system P protein (glycine dehydrogenase) subunit 1: NEF87_002432; glycine cleavage system P protein (glycine dehydrogenase) subunit 2: NEF87_002433; dihydrolipoyl dehydrogenase: NEF87_001197; glycine cleavage system T protein (aminomethyltransferase): NEF87_002430; glycine cleavage system H protein: NEF87_002431, NEF87_003579, NEF87_004578.
GTP <=> 2,5-Diamino-6-(5-phospho-D-ribosylamino)pyrimidin-4(3H)-one. GTP + 4 H2O <=> Formate + 2,5-Diamino-6-(5-phospho-D-ribosylamino)pyrimidin-4(3H)-one + 2 Orthophosphate (R00425, EC 3.5.4.25). Catalysed by 3,4-dihydroxy 2-butanone 4-phosphate synthase / GTP cyclohydrolase II: NEF87_003258.
D-Ribulose 5-phosphate <=> L-3,4-Dihydroxybutan-2-one 4-phosphate. D-Ribulose 5-phosphate <=> L-3,4-Dihydroxybutan-2-one 4-phosphate + Formate (R07281, EC 4.1.99.12). Catalysed by 3,4-dihydroxy 2-butanone 4-phosphate synthase / GTP cyclohydrolase II: NEF87_003258.
FMN <=> FAD. ATP + FMN <=> Diphosphate + FAD (R00161, EC 2.7.7.2). Catalysed by FAD synthetase: NEF87_004247.
D-Mannose 6-phosphate <=> D-Mannose 1-phosphate (R01818, EC 5.4.2.8). Catalysed by phosphomannomutase / phosphoglucomutase: NEF87_004030, NEF87_004644.
D-Mannose 1-phosphate <=> GDP-mannose. GTP + D-Mannose 1-phosphate <=> Diphosphate + GDP-mannose (R00885, EC 2.7.7.13). Catalysed by mannose-1-phosphate guanylyltransferase: NEF87_004029; mannose-1-phosphate guanylyltransferase: NEF87_004241.
Anthraniloyl-CoA <=> 2-Methylquinolin-4-ol. Anthraniloyl-CoA + 2 Malonyl-CoA <=> 2-Methylquinolin-4-ol + 3 CO2 + 3 CoA (R12049, EC 2.3.1.-). Catalysed by acyl carrier protein: NEF87_003611.
Indoleglycerol phosphate <=> Indole. Indoleglycerol phosphate <=> Indole + D-Glyceraldehyde 3-phosphate (R02340, EC 4.2.1.20). Catalysed by tryptophan synthase alpha chain: NEF87_003322; tryptophan synthase beta chain: NEF87_002846.
L-Methionine <=> S-Adenosyl-L-methionine. Orthophosphate + Diphosphate + S-Adenosyl-L-methionine <=> ATP + L-Methionine + H2O (R00177, EC 2.5.1.6). Catalysed by S-adenosylmethionine synthetase: NEF87_002542.
Phosphoenolpyruvate <=> 3-Phosphonopyruvate (R00661, EC 5.4.2.9). Catalysed by phosphoenolpyruvate phosphomutase / 2-hydroxyethylphosphonate cytidylyltransferase: NEF87_004219.
3-Phosphonopyruvate <=> Phosphonoacetaldehyde. 3-Phosphonopyruvate <=> Phosphonoacetaldehyde + CO2 (R04053, EC 4.1.1.82). Catalysed by phosphonopyruvate decarboxylase: NEF87_004218.
2-Hydroxyethylphosphonate <=> Cytidine 5'-{[hydroxy(2-hydroxyethyl)phosphonoyl]phosphate}. 2-Hydroxyethylphosphonate + CTP <=> Cytidine 5'-{[hydroxy(2-hydroxyethyl)phosphonoyl]phosphate} + Diphosphate (R12498, EC 2.7.7.104). Catalysed by phosphoenolpyruvate phosphomutase / 2-hydroxyethylphosphonate cytidylyltransferase: NEF87_004219.
ADP-glucose <=> Amylose. ADP-glucose + Amylose <=> ADP + Amylose (R02421, EC 2.4.1.21). Catalysed by starch synthase: NEF87_004524.
Amylose <=> Starch (R02110, EC 2.4.1.18). Catalysed by 1,4-alpha-glucan branching enzyme: NEF87_003921.
Prephenate <=> Phenylpyruvate. Prephenate <=> Phenylpyruvate + H2O + CO2 (R01373, EC 4.2.1.51). Catalysed by prephenate dehydratase: NEF87_002109.
Phenylpyruvate <=> L-Phenylalanine. L-Phenylalanine + 2-Oxoglutarate <=> Phenylpyruvate + L-Glutamate (R00694, EC 2.6.1.1, 2.6.1.9). Catalysed by aspartate aminotransferase: NEF87_000606; histidinol-phosphate aminotransferase: NEF87_003086.
